A KEGG organism pathway
Organism: Brucella pinnipedialis 6/566 (Prokaryotes > Bacteria > Alphaproteobacteria > Brucella) (part 1 of 2)
Derived from the reference map by orthology, which does not show that the pathway is active here.

Reaction sequence 1
(1) beta-D-Glucose 6-phosphate <=> D-Glucono-1,5-lactone 6-phosphate. beta-D-Glucose 6-phosphate + NADP+ <=> D-Glucono-1,5-lactone 6-phosphate + NADPH + H+ (R02736, EC 1.1.1.363, 1.1.1.49). Catalysed by glucose-6-phosphate 1-dehydrogenase: zwf (DK65_2864). Alternatively: beta-D-Glucose 6-phosphate + NAD+ <=> D-Glucono-1,5-lactone 6-phosphate + NADH + H+ (R10907, EC 1.1.1.363). Catalysed by glucose-6-phosphate 1-dehydrogenase: zwf.
(2) D-Glucono-1,5-lactone 6-phosphate <=> 6-Phospho-D-gluconate. D-Glucono-1,5-lactone 6-phosphate + H2O <=> 6-Phospho-D-gluconate (R02035, EC 3.1.1.31). Catalysed by 6-phosphogluconolactonase: pgl (DK65_2863).
(3) 6-Phospho-D-gluconate <=> D-Ribulose 5-phosphate. 6-Phospho-D-gluconate + NADP+ <=> D-Ribulose 5-phosphate + CO2 + NADPH + H+ (R01528, EC 1.1.1.44). Catalysed by 6-phosphogluconate dehydrogenase: gnd (DK65_2354). Alternatively: 6-Phospho-D-gluconate + NAD+ <=> D-Ribulose 5-phosphate + CO2 + NADH + H+ (R10221, EC 1.1.1.343). Catalysed by 6-phosphogluconate dehydrogenase: gnd.
(4) D-Ribulose 5-phosphate <=> D-Xylulose 5-phosphate (R01529, EC 5.1.3.1). Catalysed by ribulose-phosphate 3-epimerase: rpe (DK65_520).
(5) From the product of step 3: D-Ribulose 5-phosphate <=> D-Ribose 5-phosphate. D-Ribose 5-phosphate <=> D-Ribulose 5-phosphate (R01056, EC 5.3.1.6). Catalysed by ribose 5-phosphate isomerase A: rpiA (DK65_367).
(6) D-Ribose 5-phosphate + D-Xylulose 5-phosphate <=> Sedoheptulose 7-phosphate + D-Glyceraldehyde 3-phosphate. Sedoheptulose 7-phosphate + D-Glyceraldehyde 3-phosphate <=> D-Ribose 5-phosphate + D-Xylulose 5-phosphate (R01641, EC 2.2.1.1). Catalysed by transketolase: tkt (DK65_1777).
(7) Sedoheptulose 7-phosphate + D-Glyceraldehyde 3-phosphate <=> D-Erythrose 4-phosphate + D-Fructose 6-phosphate (R08575, EC 2.2.1.2). Catalysed by transaldolase: fsa (DK65_1710).
(8) D-Erythrose 4-phosphate + D-Xylulose 5-phosphate <=> D-Fructose 6-phosphate + D-Glyceraldehyde 3-phosphate. D-Fructose 6-phosphate + D-Glyceraldehyde 3-phosphate <=> D-Erythrose 4-phosphate + D-Xylulose 5-phosphate (R01067, EC 2.2.1.1). Catalysed by transketolase: tkt.
(9) D-Fructose 6-phosphate <=> alpha-D-Glucose 6-phosphate. alpha-D-Glucose 6-phosphate <=> D-Fructose 6-phosphate (R13199, EC 5.3.1.9). Catalysed by glucose-6-phosphate isomerase: DK65_1055.
(10) alpha-D-Glucose 6-phosphate <=> beta-D-Glucose 6-phosphate (R02739, EC 5.3.1.9). Catalysed by glucose-6-phosphate isomerase: DK65_1055.

Reaction sequence 2
(1) Nitrate <=> Nitrite. Nitrite + Acceptor + H2O <=> Nitrate + Reduced acceptor (R00798, EC 1.7.99.-). Catalysed by nitrate reductase / nitrite oxidoreductase, alpha subunit: DK65_2178; nitrate reductase / nitrite oxidoreductase, beta subunit: narH (DK65_2179); nitrate reductase gamma subunit: narI (DK65_2181).
(2) Nitrite <=> Nitric oxide. Nitric oxide + H2O + Ferricytochrome c <=> Nitrite + Ferrocytochrome c + H+ (R00783, EC 1.7.2.1). Catalysed by nitrite reductase (NO-forming): nirK (DK65_2218). Alternatively: Nitric oxide + H2O + Oxidized azurin <=> Nitrite + Reduced azurin + H+ (R00785, EC 1.7.2.1). Catalysed by nitrite reductase (NO-forming): nirK.
(3) Nitric oxide <=> Nitrous oxide. 2 Nitric oxide + 2 Ferrocytochrome c + 2 H+ <=> Nitrous oxide + 2 Ferricytochrome c + H2O (R00294, EC 1.7.2.5). Catalysed by nitric oxide reductase subunit C: norC (DK65_2229); nitric oxide reductase subunit B: norB (DK65_2228).
(4) Nitrous oxide <=> Nitrogen. Nitrogen + 2 Ferricytochrome c + H2O <=> Nitrous oxide + 2 Ferrocytochrome c + 2 H+ (R02804, EC 1.7.2.4). Catalysed by nitrous-oxide reductase: nosZ (DK65_2202).

Reaction sequence 3
(1) beta-D-Glucose 6-phosphate <=> D-Glucono-1,5-lactone 6-phosphate. Reaction R02736 (zwf), as in step 1 of reaction sequence 1.
(2) D-Glucono-1,5-lactone 6-phosphate <=> 6-Phospho-D-gluconate. Reaction R02035 (pgl), as in step 2 of reaction sequence 1.
(3) 6-Phospho-D-gluconate <=> 2-Dehydro-3-deoxy-6-phospho-D-gluconate. 6-Phospho-D-gluconate <=> 2-Dehydro-3-deoxy-6-phospho-D-gluconate + H2O (R02036, EC 4.2.1.12). Catalysed by phosphogluconate dehydratase: edd (DK65_2862).
(4) 2-Dehydro-3-deoxy-6-phospho-D-gluconate <=> D-Glyceraldehyde 3-phosphate + Pyruvate (R05605, EC 4.1.2.14). Catalysed by 2-dehydro-3-deoxyphosphogluconate aldolase / (4S)-4-hydroxy-2-oxoglutarate aldolase: eda (DK65_2375).

Reaction sequence 4
(1) Sulfate <=> Adenylyl sulfate. ATP + Sulfate <=> Diphosphate + Adenylyl sulfate (R00529, EC 2.7.7.4). Catalysed by bifunctional enzyme CysN/CysC: cysC (DK65_1176); sulfate adenylyltransferase subunit 2: cysD (DK65_1178).
(2) Adenylyl sulfate <=> 3'-Phosphoadenylyl sulfate. ATP + Adenylyl sulfate <=> ADP + 3'-Phosphoadenylyl sulfate (R00509, EC 2.7.1.25). Catalysed by bifunctional enzyme CysN/CysC: cysC.
(3) 3'-Phosphoadenylyl sulfate <=> Sulfite. Thioredoxin + 3'-Phosphoadenylyl sulfate <=> Thioredoxin disulfide + Sulfite + Adenosine 3',5'-bisphosphate (R02021, EC 1.8.4.8). Catalysed by phosphoadenosine phosphosulfate reductase: DK65_1187.
(4) Sulfite <=> Hydrogen sulfide. Hydrogen sulfide + 3 NADP+ + 3 H2O <=> Sulfite + 3 NADPH + 3 H+ (R00858, EC 1.8.1.2). Catalysed by sulfite reductase (NADPH) flavoprotein alpha-component: DK65_2241; sulfite reductase (NADPH) hemoprotein beta-component: DK65_1188.

Reaction sequence 5
(1) (S)-Malate <=> Pyruvate + CO2. (S)-Malate + NADP+ <=> Pyruvate + CO2 + NADPH + H+ (R00216, EC 1.1.1.40). Catalysed by malate dehydrogenase (oxaloacetate-decarboxylating)(NADP+): DK65_1221, DK65_1222, dme (DK65_359).
(2) Pyruvate <=> Phosphoenolpyruvate. ATP + Pyruvate + Orthophosphate <=> AMP + Phosphoenolpyruvate + Diphosphate (R00206, EC 2.7.9.1). Catalysed by pyruvate, orthophosphate dikinase: ppdK (DK65_861).

Reaction sequence 6 (genes listed for only part of it)
(1) CO2 + D-Ribulose 1,5-bisphosphate <=> 3-Phospho-D-glycerate. Reaction R00024. No gene is listed for this step.
(2) 3-Phospho-D-glycerate <=> 3-Phospho-D-glyceroyl phosphate. ATP + 3-Phospho-D-glycerate <=> ADP + 3-Phospho-D-glyceroyl phosphate (R01512, EC 2.7.2.3). Catalysed by phosphoglycerate kinase: DK65_1775.
(3) 3-Phospho-D-glyceroyl phosphate <=> D-Glyceraldehyde 3-phosphate. D-Glyceraldehyde 3-phosphate + Orthophosphate + NAD+ <=> 3-Phospho-D-glyceroyl phosphate + NADH + H+ (R01061, EC 1.2.1.12). Catalysed by glyceraldehyde 3-phosphate dehydrogenase (phosphorylating): gap (DK65_1776).
(4) D-Glyceraldehyde 3-phosphate <=> Glycerone phosphate (R01015, EC 5.3.1.1). Catalysed by triosephosphate isomerase (TIM): tpiA (DK65_237).
(5) D-Glyceraldehyde 3-phosphate + Glycerone phosphate <=> D-Fructose 1,6-bisphosphate. D-Fructose 1,6-bisphosphate <=> Glycerone phosphate + D-Glyceraldehyde 3-phosphate (R01068, EC 4.1.2.13). Catalysed by fructose-bisphosphate aldolase, class II: fba (DK65_2778).
(6) D-Fructose 1,6-bisphosphate <=> D-Fructose 6-phosphate. D-Fructose 1,6-bisphosphate + H2O <=> D-Fructose 6-phosphate + Orthophosphate (R00762, EC 3.1.3.11). Catalysed by fructose-1,6-bisphosphatase I: DK65_2777; fructose-1,6-bisphosphatase II / sedoheptulose-1,7-bisphosphatase: glpX (DK65_107).
(7) D-Fructose 6-phosphate + D-Glyceraldehyde 3-phosphate <=> D-Erythrose 4-phosphate + D-Xylulose 5-phosphate. Reaction R01067 (tkt), as in step 8 of reaction sequence 1.
(8) D-Erythrose 4-phosphate + Glycerone phosphate <=> Sedoheptulose 1,7-bisphosphate. Sedoheptulose 1,7-bisphosphate <=> Glycerone phosphate + D-Erythrose 4-phosphate (R01829, EC 4.1.2.13). Catalysed by fructose-bisphosphate aldolase, class II: fba.
(9) From the product of step 7: D-Erythrose 4-phosphate + D-Fructose 6-phosphate <=> Sedoheptulose 7-phosphate + D-Glyceraldehyde 3-phosphate. Reaction R08575 (fsa), as in step 7 of reaction sequence 1.
(10) From the product of step 8: Sedoheptulose 1,7-bisphosphate <=> Sedoheptulose 7-phosphate. Sedoheptulose 1,7-bisphosphate + H2O <=> Sedoheptulose 7-phosphate + Orthophosphate (R01845, EC 3.1.3.11, 3.1.3.37). Catalysed by fructose-1,6-bisphosphatase II / sedoheptulose-1,7-bisphosphatase: glpX.
(11) Sedoheptulose 7-phosphate + D-Glyceraldehyde 3-phosphate <=> D-Ribose 5-phosphate + D-Xylulose 5-phosphate. Reaction R01641 (tkt), as in step 6 of reaction sequence 1.
(12) D-Ribose 5-phosphate <=> D-Ribulose 5-phosphate. Reaction R01056 (rpiA), as in step 5 of reaction sequence 1.
(13) From the product of step 11: D-Xylulose 5-phosphate <=> D-Ribulose 5-phosphate. Reaction R01529 (rpe), as in step 4 of reaction sequence 1.
(14) D-Ribulose 5-phosphate <=> D-Ribulose 1,5-bisphosphate. Reaction R01523. No gene is listed for this step.

Reaction sequence 7 (genes listed for only part of it)
(1) Acetyl-CoA <=> Pyruvate. Reaction R01196 or R10866. No gene is listed for this step.
(2) Pyruvate <=> Phosphoenolpyruvate. Reaction R00206 (ppdK), as in step 2 of reaction sequence 5.
(3) Phosphoenolpyruvate <=> Oxaloacetate. Reaction R00345. No gene is listed for this step.
- Alternative to steps 2-3: Pyruvate <=> Oxaloacetate. ATP + Pyruvate + HCO3- <=> ADP + Orthophosphate + Oxaloacetate (R00344, EC 6.4.1.1). Catalysed by pyruvate carboxylase: pyc (DK65_1730).
(4) Oxaloacetate <=> (S)-Malate. (S)-Malate + NAD+ <=> Oxaloacetate + NADH + H+ (R00342, EC 1.1.1.37). Catalysed by malate dehydrogenase: mdh (DK65_1595).
(5) (S)-Malate <=> Fumarate. (S)-Malate <=> Fumarate + H2O (R01082, EC 4.2.1.2). Catalysed by fumarate hydratase, class I: DK65_415; fumarate hydratase, class II: fumC (DK65_2280).
(6) Fumarate <=> Succinate. Quinone + Succinate <=> Hydroquinone + Fumarate (R02164, EC 1.3.5.1). Catalysed by succinate dehydrogenase flavoprotein subunit: sdhA (DK65_1619); succinate dehydrogenase iron-sulfur subunit: DK65_1620; succinate dehydrogenase cytochrome b subunit: sdhC (DK65_1617); succinate dehydrogenase membrane anchor subunit: sdhD (DK65_1618).
(7) Succinate <=> Succinyl-CoA. ATP + Succinate + CoA <=> ADP + Orthophosphate + Succinyl-CoA (R00405, EC 6.2.1.5). Catalysed by succinyl-CoA synthetase alpha subunit: sucD (DK65_1597); succinyl-CoA synthetase beta subunit: sucC (DK65_1596).
(8) Succinyl-CoA <=> 2-Oxoglutarate. Reaction R01197. No gene is listed for this step.
(9) 2-Oxoglutarate <=> Isocitrate. Isocitrate + NADP+ <=> 2-Oxoglutarate + CO2 + NADPH + H+ (R00267, EC 1.1.1.42). Catalysed by isocitrate dehydrogenase: DK65_179.
(10) Isocitrate <=> cis-Aconitate. Isocitrate <=> cis-Aconitate + H2O (R01900, EC 4.2.1.3). Catalysed by aconitate hydratase A / 2-methylisocitrate dehydratase: acnA (DK65_1270).
(11) cis-Aconitate <=> Citrate. Citrate <=> cis-Aconitate + H2O (R01325, EC 4.2.1.3). Catalysed by aconitate hydratase A / 2-methylisocitrate dehydratase: acnA.
(12) Citrate <=> (3S)-Citryl-CoA. Reaction R01322. No gene is listed for this step.
(13) (3S)-Citryl-CoA <=> Oxaloacetate + Acetyl-CoA. Reaction R00354. No gene is listed for this step.

Reaction sequence 8 (genes listed for only part of it)
(1) D-Galacturonate <=> D-Tagaturonate (R01983, EC 5.3.1.12). Catalysed by glucuronate isomerase: uxaC (DK65_2832).
(2) D-Tagaturonate <=> D-Altronate. Reaction R02555. No gene is listed for this step.
(3) D-Altronate <=> 2-Dehydro-3-deoxy-D-gluconate. Reaction R01540. No gene is listed for this step.
(4) 2-Dehydro-3-deoxy-D-gluconate <=> 2-Dehydro-3-deoxy-6-phospho-D-gluconate. ATP + 2-Dehydro-3-deoxy-D-gluconate <=> ADP + 2-Dehydro-3-deoxy-6-phospho-D-gluconate (R01541, EC 2.7.1.45). Catalysed by 2-dehydro-3-deoxygluconokinase: DK65_513.
(5) 2-Dehydro-3-deoxy-6-phospho-D-gluconate <=> Pyruvate + D-Glyceraldehyde 3-phosphate. Reaction R05605 (eda), as in step 4 of reaction sequence 3.

Further reactions
- Acetyl-CoA <=> Malonyl-CoA. ATP + Acetyl-CoA + HCO3- <=> ADP + Orthophosphate + Malonyl-CoA (R00742, EC 6.4.1.2). Catalysed by acetyl-CoA carboxylase, biotin carboxylase subunit: accC (DK65_463); acetyl-CoA carboxylase carboxyl transferase subunit alpha: accA (DK65_1504); acetyl-CoA carboxylase carboxyl transferase subunit beta: accD (DK65_1432); acetyl-CoA carboxylase biotin carboxyl carrier protein: accB (DK65_462).
- 3-Hydroxypropionyl-CoA <=> Propenoyl-CoA. 3-Hydroxypropionyl-CoA <=> Propenoyl-CoA + H2O (R03045, EC 4.2.1.17). Catalysed by enoyl-CoA hydratase: DK65_1358, DK65_2252; 3-hydroxyacyl-CoA dehydrogenase / enoyl-CoA hydratase / 3-hydroxybutyryl-CoA epimerase: DK65_2849.
- Propanoyl-CoA <=> (S)-Methylmalonyl-CoA. ATP + Propanoyl-CoA + HCO3- <=> ADP + Orthophosphate + (S)-Methylmalonyl-CoA (R01859, EC 6.4.1.3). Catalysed by propionyl-CoA carboxylase alpha subunit: pccA (DK65_188); propionyl-CoA carboxylase beta subunit: pccB (DK65_189).
- (S)-Methylmalonyl-CoA <=> (R)-Methylmalonyl-CoA. (R)-Methylmalonyl-CoA <=> (S)-Methylmalonyl-CoA (R02765, EC 5.1.99.1). Catalysed by methylmalonyl-CoA/ethylmalonyl-CoA epimerase: mce (DK65_547).
- (R)-Methylmalonyl-CoA <=> Succinyl-CoA (R00833, EC 5.4.99.2). Catalysed by methylmalonyl-CoA mutase: DK65_187.
- 3-Methylfumaryl-CoA <=> (3S)-Citramalyl-CoA. 3-Methylfumaryl-CoA + H2O <=> (3S)-Citramalyl-CoA (R09282, EC 4.2.1.153). Catalysed by 3-methylfumaryl-CoA hydratase: DK65_2305.
- Crotonoyl-CoA <=> (S)-3-Hydroxybutanoyl-CoA. (S)-3-Hydroxybutanoyl-CoA <=> Crotonoyl-CoA + H2O (R03026, EC 4.2.1.17). Catalysed by enoyl-CoA hydratase: DK65_1358, DK65_2252; 3-hydroxyacyl-CoA dehydrogenase / enoyl-CoA hydratase / 3-hydroxybutyryl-CoA epimerase: DK65_2849.
- (S)-3-Hydroxybutanoyl-CoA <=> Acetoacetyl-CoA. (S)-3-Hydroxybutanoyl-CoA + NAD+ <=> Acetoacetyl-CoA + NADH + H+ (R01975, EC 1.1.1.35). Catalysed by 3-hydroxyacyl-CoA dehydrogenase / enoyl-CoA hydratase / 3-hydroxybutyryl-CoA epimerase: DK65_2849.
- Acetoacetyl-CoA <=> Acetyl-CoA. 2 Acetyl-CoA <=> CoA + Acetoacetyl-CoA (R00238, EC 2.3.1.9). Catalysed by acetyl-CoA C-acetyltransferase: phbA (DK65_1738), DK65_2848, DK65_3171.
- Catechol <=> 2-Hydroxymuconate semialdehyde. Catechol + Oxygen <=> 2-Hydroxymuconate semialdehyde (R00816, EC 1.13.11.2). Catalysed by catechol 2,3-dioxygenase: DK65_522.
- 4-Methylcatechol <=> 2-Hydroxy-5-methyl-cis,cis-muconic semialdehyde. 4-Methylcatechol + Oxygen <=> 2-Hydroxy-5-methyl-cis,cis-muconic semialdehyde (R05295, EC 1.13.11.2). Catalysed by catechol 2,3-dioxygenase: DK65_522.
- (2S)-Ethylmalonyl-CoA <=> (2R)-Ethylmalonyl-CoA (R09979, EC 5.1.99.1). Catalysed by methylmalonyl-CoA/ethylmalonyl-CoA epimerase: mce.
- Oxaloacetate + Acetyl-CoA <=> Citrate. Citrate + CoA <=> Acetyl-CoA + H2O + Oxaloacetate (R00351, EC 2.3.3.1). Catalysed by citrate synthase: gltA (DK65_228).
- Isocitrate <=> Oxalosuccinate. Isocitrate + NADP+ <=> Oxalosuccinate + NADPH + H+ (R01899, EC 1.1.1.42). Catalysed by isocitrate dehydrogenase: DK65_179.
- Oxalosuccinate <=> 2-Oxoglutarate. Oxalosuccinate <=> 2-Oxoglutarate + CO2 (R00268, EC 1.1.1.42). Catalysed by isocitrate dehydrogenase: DK65_179.
- 2-Oxoglutarate <=> L-Glutamate. L-Glutamate + NADP+ + H2O <=> 2-Oxoglutarate + Ammonia + NADPH + H+ (R00248, EC 1.4.1.13, 1.4.1.4). Catalysed by glutamate dehydrogenase (NADP+): gdhA (DK65_1146); glutamate synthase (NADPH) large chain: DK65_2405; glutamate synthase (NADPH) small chain: gltD (DK65_2404).
- 5-Oxopentanoate <=> Glutarate. 5-Oxopentanoate + NAD+ + H2O <=> Glutarate + NADH + H+ (R02401, EC 1.2.1.20). Catalysed by succinate-semialdehyde dehydrogenase / glutarate-semialdehyde dehydrogenase: DK65_1855, DK65_2106, DK65_2583.
- (S)-2-Hydroxyglutarate <=> 2-Oxoglutarate. (S)-2-Hydroxyglutarate + Quinone <=> 2-Oxoglutarate + Hydroquinone (R12217, EC 1.1.5.13). Catalysed by (S)-2-hydroxyglutarate dehydrogenase: DK65_2648.
- Glutarate <=> Glutaryl-CoA. Glutarate + Succinyl-CoA <=> Glutaryl-CoA + Succinate (R13035, EC 2.8.3.-). Catalysed by glutaryl-CoA transferase: DK65_289.
- Glutaryl-CoA <=> Crotonoyl-CoA. Glutaryl-CoA + Electron-transferring flavoprotein <=> Crotonoyl-CoA + Reduced electron-transferring flavoprotein + CO2 (R02488, EC 1.3.8.6). Catalysed by glutaryl-CoA dehydrogenase: DK65_288.
- D-Lysine <=> 6-Amino-2-oxohexanoate (R13034). Catalysed by D-lysine oxidase: DK65_3004.
- Delta1-Piperideine-2-carboxylate <=> L-Pipecolate. L-Pipecolate + NADP+ <=> Delta1-Piperideine-2-carboxylate + NADPH + H+ (R02203, EC 1.5.1.21). Catalysed by delta1-piperideine-2-carboxylate reductase: DK65_2236.
- L-Pipecolate <=> (S)-2,3,4,5-Tetrahydropyridine-2-carboxylate. (S)-2,3,4,5-Tetrahydropyridine-2-carboxylate <=> L-Pipecolate (R08414). Catalysed by L-pipecolate oxidase: DK65_2746.
- L-2-Aminoadipate 6-semialdehyde <=> L-2-Aminoadipate (R13037). Catalysed by L-aminoadipate-semialdehyde dehydrogenase: DK65_2743.
- 2-Oxoadipate <=> (R)-2-Hydroxyglutarate. 2-Oxoadipate + Oxygen <=> (R)-2-Hydroxyglutarate + CO2 (R13011, EC 1.13.11.93). Catalysed by 2-oxoadipate dioxygenase/decarboxylase: DK65_2744.
- Glycine <=> L-Serine. 5,10-Methylenetetrahydrofolate + Glycine + H2O <=> Tetrahydrofolate + L-Serine (R00945, EC 2.1.2.1). Catalysed by glycine hydroxymethyltransferase: DK65_601.
- Hydroxypyruvate <=> D-Glycerate. D-Glycerate + NAD+ <=> Hydroxypyruvate + NADH + H+ (R01388, EC 1.1.1.26, 1.1.1.81). Catalysed by glyoxylate reductase: DK65_1365; glyoxylate/hydroxypyruvate reductase: DK65_1352.
- D-Glycerate <=> 2-Phospho-D-glycerate. D-Glycerate + ATP <=> 2-Phospho-D-glycerate + ADP (R08572, EC 2.7.1.165). Catalysed by glycerate 2-kinase: DK65_991.
- 2-Phospho-D-glycerate <=> Phosphoenolpyruvate. 2-Phospho-D-glycerate <=> Phosphoenolpyruvate + H2O (R00658, EC 4.2.1.11). Catalysed by enolase 1/2/3: eno (DK65_242).
- trans-Cinnamate <=> cis-3-(3-Carboxyethenyl)-3,5-cyclohexadiene-1,2-diol. trans-Cinnamate + Oxygen + NADH + H+ <=> cis-3-(3-Carboxyethenyl)-3,5-cyclohexadiene-1,2-diol + NAD+ (R06783, EC 1.14.12.19). Catalysed by 3-phenylpropionate/trans-cinnamate dioxygenase ferredoxin reductase component: thcD (DK65_2909).
- 5-Carboxy-2-pentenoyl-CoA <=> (3S)-3-Hydroxyadipyl-CoA. 5-Carboxy-2-pentenoyl-CoA + H2O <=> (3S)-3-Hydroxyadipyl-CoA (R06942, EC 4.2.1.17). Catalysed by enoyl-CoA hydratase: DK65_1358, DK65_2252; 3-hydroxyacyl-CoA dehydrogenase / enoyl-CoA hydratase / 3-hydroxybutyryl-CoA epimerase: DK65_2849.
- (3S)-3-Hydroxyadipyl-CoA <=> 3-Oxoadipyl-CoA. (3S)-3-Hydroxyadipyl-CoA + NAD+ <=> 3-Oxoadipyl-CoA + NADH + H+ (R06941, EC 1.1.1.157, 1.1.1.35). Catalysed by 3-hydroxybutyryl-CoA dehydrogenase: DK65_1561, DK65_2251; 3-hydroxyacyl-CoA dehydrogenase / enoyl-CoA hydratase / 3-hydroxybutyryl-CoA epimerase: DK65_2849.
- 3-Oxoadipyl-CoA <=> Succinyl-CoA. Succinyl-CoA + Acetyl-CoA <=> CoA + 3-Oxoadipyl-CoA (R00829, EC 2.3.1.174). Catalysed by 3-oxoadipyl-CoA thiolase: pcaF (DK65_2998).
- Acetate <=> Acetyl phosphate. ATP + Acetate <=> ADP + Acetyl phosphate (R00315, EC 2.7.2.1). Catalysed by acetate kinase: ackA (DK65_2121).
- Acetate <=> Acetyl-CoA. ATP + Acetate + CoA <=> AMP + Diphosphate + Acetyl-CoA (R00235, EC 6.2.1.1). Catalysed by acetyl-CoA synthetase: acs (DK65_1704), DK65_3169.
- 10-Formyltetrahydrofolate <=> 5,10-Methenyltetrahydrofolate. 5,10-Methenyltetrahydrofolate + H2O <=> 10-Formyltetrahydrofolate + H+ (R01655, EC 3.5.4.9). Catalysed by methylenetetrahydrofolate dehydrogenase (NADP+) / methenyltetrahydrofolate cyclohydrolase: DK65_2861.
- 5,10-Methenyltetrahydrofolate <=> 5,10-Methylenetetrahydrofolate. 5,10-Methylenetetrahydrofolate + NADP+ <=> 5,10-Methenyltetrahydrofolate + NADPH (R01220, EC 1.5.1.5). Catalysed by methylenetetrahydrofolate dehydrogenase (NADP+) / methenyltetrahydrofolate cyclohydrolase: DK65_2861.
- 5,10-Methylenetetrahydrofolate <=> 5-Methyltetrahydrofolate. 5-Methyltetrahydrofolate + NAD+ <=> 5,10-Methylenetetrahydrofolate + NADH + H+ (R07168, EC 1.5.1.54). Catalysed by methylenetetrahydrofolate reductase (NADH): metF (DK65_2029).
- (2R)-3-Sulfolactate <=> 3-Sulfopyruvate. (2R)-3-Sulfolactate + NAD+ <=> 3-Sulfopyruvate + NADH + H+ (R07136, EC 1.1.1.37). Catalysed by malate dehydrogenase: mdh.
- L-Aspartate <=> 4-Phospho-L-aspartate. ATP + L-Aspartate <=> ADP + 4-Phospho-L-aspartate (R00480, EC 2.7.2.4). Catalysed by aspartate kinase: DK65_1647.
- 4-Phospho-L-aspartate <=> L-Aspartate 4-semialdehyde. L-Aspartate 4-semialdehyde + Orthophosphate + NADP+ <=> 4-Phospho-L-aspartate + NADPH + H+ (R02291, EC 1.2.1.11). Catalysed by aspartate-semialdehyde dehydrogenase: asd (DK65_2764).
- 2-Hydroxy-5-carboxymethylmuconate semialdehyde <=> 5-Carboxymethyl-2-hydroxymuconate. 2-Hydroxy-5-carboxymethylmuconate semialdehyde + NAD+ + H2O <=> 5-Carboxymethyl-2-hydroxymuconate + NADH + H+ (R04418, EC 1.2.1.60). Catalysed by 5-carboxymethyl-2-hydroxymuconic-semialdehyde dehydrogenase: hpaE (DK65_2497).
- 5-Carboxymethyl-2-hydroxymuconate <=> 5-Carboxy-2-oxohept-3-enedioate (R04379, EC 5.3.3.10). Catalysed by 5-carboxymethyl-2-hydroxymuconate isomerase: DK65_2496.
- 3-Oxopropanoate <=> Acetyl-CoA. 3-Oxopropanoate + CoA + NAD+ <=> Acetyl-CoA + CO2 + NADH + H+ (R00705, EC 1.2.1.18, 1.2.1.27). Catalysed by malonate-semialdehyde dehydrogenase (acetylating) / methylmalonate-semialdehyde dehydrogenase: mmsA (DK65_1686).
- 3-Oxopropanoate <=> Acetyl-CoA. 3-Oxopropanoate + CoA + NADP+ <=> Acetyl-CoA + CO2 + NADPH + H+ (R00706, EC 1.2.1.18). Catalysed by malonate-semialdehyde dehydrogenase (acetylating) / methylmalonate-semialdehyde dehydrogenase: mmsA.
- Oxaloacetate <=> Phosphoenolpyruvate. ATP + Oxaloacetate <=> ADP + Phosphoenolpyruvate + CO2 (R00341, EC 4.1.1.49). Catalysed by phosphoenolpyruvate carboxykinase (ATP): pckA (DK65_1446).
- 2-Oxo-2,3-dihydrofuran-5-acetate <=> 3-Oxoadipate. 2-Oxo-2,3-dihydrofuran-5-acetate + H2O <=> 3-Oxoadipate (R02991, EC 3.1.1.24). Catalysed by 3-oxoadipate enol-lactonase: pcaD (DK65_2991).
- 3-(Methylthio)propanoyl-CoA <=> 3-(Methylthio)acryloyl-CoA. 3-(Methylthio)propanoyl-CoA + Acceptor <=> 3-(Methylthio)acryloyl-CoA + Reduced acceptor (R11130, EC 1.3.99.41). Catalysed by 3-(methylsulfanyl)propanoyl-CoA dehydrogenase: DK65_2847, DK65_944.
- Nitrate <=> Nitrite. Nitrate + Hydroquinone <=> Nitrite + Quinone + H2O (R09497, EC 1.7.5.1). Catalysed by nitrate reductase / nitrite oxidoreductase, alpha subunit: DK65_2178; nitrate reductase / nitrite oxidoreductase, beta subunit: narH; nitrate reductase gamma subunit: narI.
- Thiosulfate <=> Tetrathionate. 2 Thiosulfate + 2 Ferricytochrome c <=> Tetrathionate + 2 Ferrocytochrome c (R00029, EC 1.8.2.2). Catalysed by thiosulfate dehydrogenase: DK65_2135.
- (Z)-But-2-ene-1,2,3-tricarboxylate <=> (2S,3R)-3-Hydroxybutane-1,2,3-tricarboxylate. (2S,3R)-3-Hydroxybutane-1,2,3-tricarboxylate <=> (Z)-But-2-ene-1,2,3-tricarboxylate + H2O (R04425, EC 4.2.1.99). Catalysed by aconitate hydratase A / 2-methylisocitrate dehydratase: acnA.
- Acetaldehyde <=> Acetate. Acetaldehyde + NAD+ + H2O <=> Acetate + NADH + H+ (R00710, EC 1.2.1.3). Catalysed by aldehyde dehydrogenase (NAD+): DK65_2639, aldA (DK65_2961).
- Acetaldehyde <=> Acetate. Acetaldehyde + NADP+ + H2O <=> Acetate + NADPH + H+ (R00711, EC 1.2.1.-). Catalysed by aldehyde dehydrogenase: acoD (DK65_1168).
- Glycolate <=> Glyoxylate. Glycolate + NADP+ <=> Glyoxylate + NADPH + H+ (R00465, EC 1.1.1.79). Catalysed by glyoxylate/hydroxypyruvate reductase: DK65_1352.
- Glycolate <=> Glyoxylate. Glycolate + Oxygen <=> Glyoxylate + Hydrogen peroxide (R00475, EC 1.1.3.15). Catalysed by glycolate dehydrogenase FAD-binding subunit: DK65_2292; glycolate dehydrogenase iron-sulfur subunit: DK65_2291.
- Glycolate <=> Glyoxylate. Glycolate + Acceptor <=> Glyoxylate + Reduced acceptor (R00476, EC 1.1.99.14). Catalysed by glycolate dehydrogenase FAD-binding subunit: DK65_2292; glycolate dehydrogenase iron-sulfur subunit: DK65_2291.
- Glycolate <=> Glyoxylate. Glycolate + NAD+ <=> Glyoxylate + NADH + H+ (R00717, EC 1.1.1.26). Catalysed by glyoxylate reductase: DK65_1365.
- Succinate <=> Succinyl-CoA. Succinyl-CoA + Acetate <=> Acetyl-CoA + Succinate (R10343, EC 2.8.3.18). Catalysed by succinyl-CoA:acetate CoA-transferase: DK65_319.
- (S)-Malate <=> Glyoxylate. (S)-Malate + CoA <=> Acetyl-CoA + H2O + Glyoxylate (R00472, EC 2.3.3.9). Catalysed by malate synthase: glcB (DK65_1849).
- Pyruvate <=> Phosphoenolpyruvate. ATP + Pyruvate <=> ADP + Phosphoenolpyruvate (R00200, EC 2.7.1.40). Catalysed by pyruvate kinase: pyk (DK65_1757).
- Pyruvate <=> Acetyl-CoA. Pyruvate + CoA + NAD+ <=> Acetyl-CoA + CO2 + NADH + H+ (R00209, EC 1.2.1.104). Catalysed by pyruvate dehydrogenase E1 component subunit alpha: pdhA (DK65_245); pyruvate dehydrogenase E1 component subunit beta: DK65_246; dihydrolipoyl dehydrogenase: lpdA (DK65_1603), lpdA (DK65_248), lpdA (DK65_3102); pyruvate dehydrogenase E2 component (dihydrolipoyllysine-residue acetyltransferase): DK65_2422, DK65_247.

This pathway is Microbial metabolism in diverse environments - Brucella pinnipedialis 6/566.
KEGG pathway bpv01120
Class: Pathway map
